Pathway: Toluene degradation - Serratia sp. NGAS9
KEGG pathway sern00623
Organism: Serratia sp. NGAS9 (Prokaryotes > Bacteria > Enterobacteria > Serratia)
The steps and any description are KEGG's general ones. This genome's genes are matched to them by orthology.
Only part of this genome's gene assignments is listed here.
Class: Metabolism > Xenobiotics biodegradation and metabolism

Reactions:
* 3-Chloro-2-methyldienelactone => 3-Chloro-2-methylmaleylacetate. 3-Chloro-2-methyldienelactone + H2O <=> 3-Chloro-2-methylmaleylacetate (R09220, EC 3.1.1.45). Catalysed by carboxymethylenebutenolidase: GUC32_01080.
* 2-Chloro-5-methyl-cis-dienelactone => 2-Chloro-5-methylmaleylacetate. 2-Chloro-5-methyl-cis-dienelactone + H2O <=> 2-Chloro-5-methylmaleylacetate (R09222, EC 3.1.1.45). Catalysed by carboxymethylenebutenolidase: GUC32_01080.
